De Novo Triacylglycerol Biosynthesis TG(15:0/22:0/22:5(7Z,10Z,13Z,16Z,19Z)) (SMP0065082, PW066092)

Organism: Mus musculus
Category: Metabolic

Reactions and transport:
1. NADH + Dihydroxyacetone phosphate + Hydrogen Ion => NAD + Glycerol 3-phosphate; catalyst: Glycerol-3-phosphate dehydrogenase [NAD(+)], cytoplasmic (Gpd1)
2. Pentadecanoyl-CoA + Glycerol 3-phosphate => Coenzyme A + LPA(15:0/0:0); catalyst: Glycerol-3-phosphate acyltransferase 1, mitochondrial (Gpam)
3. Transport: LPA(15:0/0:0) [Mitochondrial Outer Membrane] => LPA(15:0/0:0) [Endoplasmic Reticulum Membrane]
4. Docosanoyl-CoA + LPA(15:0/0:0) => Coenzyme A + PA(15:0/22:0); catalyst: 1-acyl-sn-glycerol-3-phosphate acyltransferase beta (Agpat2)
5. PA(15:0/22:0) + Water => DG(15:0/22:0/0:0) + Phosphate; catalyst: Phosphatidate phosphatase LPIN1 (Lpin1)
6. Clupanodonoyl-CoA + DG(15:0/22:0/0:0) => Coenzyme A + TG(15:0/22:0/22:5(7Z,10Z,13Z,16Z,19Z)); catalyst: Diacylglycerol O-acyltransferase 1 (Dgat1)

Linked pathways:
Glycolysis via Dihydroxyacetone phosphate

Proteins:
Diacylglycerol O-acyltransferase 1 (Dgat1, Q9Z2A7); Glycerol-3-phosphate acyltransferase 1, mitochondrial (Gpam, Q61586); Phosphatidate phosphatase LPIN1 (Lpin1, Q91ZP3); 1-acyl-sn-glycerol-3-phosphate acyltransferase beta (Agpat2, Q8K3K7); Glycerol-3-phosphate dehydrogenase [NAD(+)], cytoplasmic (Gpd1, P13707)

Metabolites:
Clupanodonoyl-CoA; Coenzyme A; DG(15:0/22:0/0:0); Dihydroxyacetone phosphate; Docosanoyl-CoA; Glycerol 3-phosphate; Hydrogen Ion; LPA(15:0/0:0); NAD; NADH; PA(15:0/22:0); Pentadecanoyl-CoA; Phosphate; TG(15:0/22:0/22:5(7Z,10Z,13Z,16Z,19Z)); Water

Description:
A triglyceride (TG, triacylglycerol, TAG, or triacylglyceride) is an ester derived from glycerol and three fatty acids. Triglycerides are the main constituents of body fat in humans and other animals, as well as vegetable fat. They are also present in the blood to enable the bidirectional transference of adipose fat and blood glucose from the liver, and are a major component of human skin oils (Wikipedia). De novo biosynthesis of triglycerides is also known as the phosphatidic acid pathway, and it is mainly associated with the liver and adipose tissue. All membrane-localized enzymes are coloured dark green in the image. First, dihydroxyacetone phosphate (or glycerone phosphate) from glycolysis is used by the cytosolic enzyme glycerol-3-phosphate dehydrogenase [NAD(+)] to synthesize sn-glycerol 3-phosphate. Second, the mitochondrial outer membrane enzyme glycerol-3-phosphate acyltransferase esterifies an acyl-group to the sn-1 position of sn-glycerol 3-phosphate to form 1-acyl-sn-glycerol 3-phosphate (lysophosphatidic acid or LPA). The next three steps are localized to the endoplasmic reticulum membrane. The enzyme 1-acyl-sn-glycerol-3-phosphate acyltransferase converts LPA into phosphatidic acid (1,2-diacyl-sn-glycerol 3-phosphate) by esterifying an acyl-group to the sn-2 position of the glycerol backbone. Next, magnesium-dependent phosphatidate phosphatase catalyzes the conversion of phosphatidic acid into diacylglycerol. Last, the enzyme diacylglycerol O-acyltransferase synthesizes triacylglycerol from diacylglycerol and a fatty acyl-CoA.